Glyoxylate and dicarboxylate metabolism in Halobacterium salinarum (strain ATCC 29341 / DSM 671 / R1)
Subsystem of Path2Models BMID000000141972, a genome-scale metabolic model of Halobacterium salinarum (strain ATCC 29341 / DSM 671 / R1). It holds 16 reactions and 28 genes.
The model assigns no subsystems; reactions are grouped by the KEGG pathway of their KEGG reaction, so a group may be only a fragment of its pathway. Arrows are two-way because the pipeline did not curate directions.

1. isocitrate hydro-lyase (cis-aconitate-forming) (MNXR30609_i), EC 4.2.1.3
   H2O + cis-aconitate(3-) ⇌ isocitrate(3-)  (intracellular)
   Genes: OE_RS10045 [OE4613F]

2. citrate hydro-lyase (cis-aconitate-forming) (MNXR443_i), EC 4.2.1.3, 4.2.1.4
   H2O + cis-aconitate(3-) ⇌ citrate  (intracellular)
   Genes: OE_RS10045 [OE4613F] or MetaCyc_GJVF_2099_MONOMER

3. acetyl-CoA:oxaloacetate C-acetyltransferase (thioester-hydrolysing) (MNXR1298_i), EC 2.3.3.1, 2.3.3.3, 4.1.3.7
   H2O + acetyl-CoA(4-) + oxaloacetate ⇌ H(+) + CoA + citrate  (intracellular)
   Genes: citZ [OE3934R] or OE_RS02465 [OE1942F] or MetaCyc_GJVF_1700_MONOMER

4. Acetyl-CoA:acetyl-CoA C-acetyltransferase (MNXR341_i), EC 2.3.1.16, 2.3.1.9
   CoA + acetoacetyl-CoA(4-) ⇌ 2 acetyl-CoA(4-)  (intracellular)
   Genes: OE_RS02660 [OE2011R] or OE_RS03605 [OE2358F]

5. acetyl-CoA:glyoxylate C-acetyltransferase (thioester-hydrolysing, carboxymethyl-forming) (MNXR3388_i), EC 2.3.3.9, 4.1.3.2
   H2O + acetyl-CoA(4-) + glyoxylate ⇌ H(+) + CoA + (S)-malate  (intracellular)

6. (S)-malate:NAD+ oxidoreductase (MNXR3464_i), EC 1.1.1.299, 1.1.1.37, 1.1.1.38
   H(+) + NADH(2-) + oxaloacetate ⇌ NAD(+) + (S)-malate  (intracellular)
   Genes: mdh [OE4323F] or MetaCyc_GJVF_1928_MONOMER

7. glycine synthase (MNXR2758_i), EC 1.4.4.2, 1.8.1.4, 2.1.2.10
   glycine + (6S)-5,6,7,8-tetrahydrofolate + NAD(+) ⇌ NADH(2-) + CO(2) + NH4(+) + (6R)-5,10-methylenetetrahydrofolate  (intracellular)
   Genes: gcvH [OE3277R] or gcvT [OE3278R] or OE_RS10310 [OE4705R] or MetaCyc_GJVF_1806_MONOMER

8. 5,10-Methylenetetrahydrofolate:glycine hydroxymethyltransferase (MNXR2619_i), EC 2.1.2.1
   (6R)-5,10-methylenetetrahydrofolate + H2O + glycine ⇌ L-serine + (6S)-5,6,7,8-tetrahydrofolate  (intracellular)
   Genes: glyA [OE3036F] or gcvT [OE3278R] or OE_RS10310 [OE4705R] or MetaCyc_GJVF_1163_MONOMER

9. L-Serine:glyoxylate aminotransferase (MNXR5465_i), EC 2.6.1.45
   L-serine + glyoxylate ⇌ glycine + 3-hydroxypyruvate  (intracellular)
   Genes: glyA [OE3036F]

10. 10-Formyltetrahydrofolate amidohydrolase (MNXR2317_i), EC 3.5.1.10
   H2O + 10-formyltetrahydrofolate(2-) ⇌ H(+) + formate + (6S)-5,6,7,8-tetrahydrofolate  (intracellular)
   Genes: OE_RS07540 [OE3735F] or MetaCyc_GJVF_1579_MONOMER

11. L-Glutamate:ammonia ligase (ADP-forming) (MNXR32767_i), EC 6.3.1.2
   H(+) + L-glutamine zwitterion + ADP + phosphate ⇌ NH4(+) + ATP + L-glutamate  (intracellular)
   Genes: glnA [OE3922R] or MetaCyc_GJVF_1691_MONOMER

12. (R)-Methylmalonyl-CoA CoA-carbonylmutase (MNXR3604_i), EC 5.4.99.2
   succinyl-CoA(5-) ⇌ (R)-methylmalonyl-CoA(5-)  (intracellular)
   Genes: OE_RS01865 [OE1721R] or OE_RS02565 [OE1972F] or OE_RS02640 [OE2005F]

13. 2-Phosphoglycolate phosphohydrolase (MNXR4193_i), EC 3.1.3.18
   H2O + 2-phosphonatoglycolate(3-) ⇌ glycolate + phosphate  (intracellular)
   Genes: OE_RS05770 [OE3121R] or OE_RS06850 [OE3492R] or MetaCyc_GJVF_1438_MONOMER or MetaCyc_GJVF_1214_MONOMER

14. hydrogen-peroxide:hydrogen-peroxide oxidoreductase (MNXR1045_i), EC 1.11.1.21, 1.11.1.6
   2 H2O + dioxygen ⇌ 2 hydrogen peroxide  (intracellular)
   Genes: MetaCyc_GJVF_2309_MONOMER

15. R05076 (MNXR59771_i)
   H2O + mesaconyl-C1-CoA ⇌ (2R,3S)-β-methylmalyl-CoA  (intracellular)

16. (3R)-3-Hydroxybutanoyl-CoA hydro-lyase (MNXR154_i), EC 1.1.1.36, 4.2.1.55
   H2O + crotonoyl-CoA(4-) ⇌ (R)-3-hydroxybutanoyl-CoA(4-)  (intracellular)
   Genes: MetaCyc_GJVF_1080_MONOMER

Genes: OE_RS10045, MetaCyc_GJVF_2099_MONOMER, citZ, OE_RS02465, MetaCyc_GJVF_1700_MONOMER, mdh, MetaCyc_GJVF_1928_MONOMER, OE_RS02660, OE_RS03605, glnA, MetaCyc_GJVF_1691_MONOMER, glyA, gcvT, OE_RS10310, MetaCyc_GJVF_1163_MONOMER, OE_RS01865, OE_RS02565, OE_RS02640, OE_RS07540, MetaCyc_GJVF_1579_MONOMER, OE_RS05770, OE_RS06850, MetaCyc_GJVF_1438_MONOMER, MetaCyc_GJVF_1214_MONOMER, gcvH, MetaCyc_GJVF_1806_MONOMER, MetaCyc_GJVF_2309_MONOMER, MetaCyc_GJVF_1080_MONOMER